Fructose and mannose metabolism in Salmonella enterica subsp enterica serovar Agona str 26 F 98
Subsystem of AGORA2 Salmonella enterica subsp enterica serovar Agona str 26 F 98, a genome-scale metabolic model of Salmonella enterica subsp enterica serovar Agona str 26 F 98, version 2.01. It holds 29 reactions and 58 genes.

reaction | equation | compartment | EC | gene rule | PMID
alpha-D-mannosyl-3-phosphoglycerate phosphohydrolase | 2-(alpha-D-Mannosyl)-3-phosphoglycerate + Water <-> proton + 2(alpha-D-Mannosyl)-D-glycerate + hydrogenphosphate | cytosol | - | WP_000127031.1 | -
D-Fructose 2-phosphate phosphatase | beta-D-Fructose 2-phosphate + Water <-> D-Fructose + proton + hydrogenphosphate | cytosol | - | WP_000830109.1 | -
Hexokinase (D-Fructose:ATP) | ATP + D-Fructose -> ADP + D-Fructose 6-phosphate + proton | cytosol | 2.7.1.1, 2.7.1.4 | SA26_RS11900 or WP_001219283.1 | -
ADP:D-fructose-6-phosphate 1-phosphotransferase | ADP + D-Fructose 6-phosphate <-> AMP + D-Fructose 1,6-bisphosphate + proton | cytosol | - | WP_001520529.1 or WP_000844730.1 or WP_000350272.1 or SA26_RS21915 or SA26_RS25905 | -
mannitol-1-phosphate 5-dehydrogenase | D-Mannitol 1-phosphate + Nicotinamide adenine dinucleotide <-> D-Fructose 6-phosphate + proton + Nicotinamide adenine dinucleotide - reduced | cytosol | 1.1.1.17 | (SA26_RS19200 or WP_031602417.1) or (WP_031602417.1 or SA26_RS19200) | -
Mannose-6-Phosphate Isomerase | D-Mannose 6-phosphate <-> D-Fructose 6-phosphate | cytosol | 5.3.1.8 | SA26_RS17290 or SA26_RS11920 or WP_001170625.1 or SA26_RS19130 or SA26_RS17395 | -
sorbitol-6-phosphate dehydrogenase | Nicotinamide adenine dinucleotide + D-Sorbitol 6-phosphate <-> D-Fructose 6-phosphate + proton + Nicotinamide adenine dinucleotide - reduced | cytosol | 1.1.1.140 | SA26_RS18290 or SA26_RS18290 | -
Ketohexokinase | ATP + D-Fructose -> ADP + D-Fructose 1-phosphate + proton | cytosol | 2.7.1.3 | SA26_RS08815 | -
D-Fructose 1-Phosphate D-Glyceraldehyde-3-Phosphate-Lyase | D-Fructose 1-phosphate <-> Dihydroxyacetone phosphate + D-Glyceraldehyde | cytosol | 4.1.2.13 | SA26_RS24595 | -
L-fuculose 1-phosphate aldolase | L-Fuculose 1-phosphate <-> Dihydroxyacetone phosphate + (S)-lactaldehyde | cytosol | 4.1.2.17 | SA26_RS19585 or SA26_RS07385 | -
Rhamnulose-1-phosphate aldolase | L-Rhamnulose 1-phosphate <-> Dihydroxyacetone phosphate + (S)-lactaldehyde | cytosol | 4.1.2.19 | WP_001179685.1 or SA26_RS11790 | -
Triokinase | ATP + D-Glyceraldehyde -> ADP + Glyceraldehyde 3-phosphate + proton | cytosol | 2.7.1.28 | SA26_RS19515 or WP_000706331.1 or SA26_RS14110 or WP_000706487.1 or SA26_RS04760 | -
xylose isomerase | D-glucose <-> D-Fructose | cytosol | 5.3.1.5 | (WP_001149561.1 or SA26_RS19335) or (SA26_RS13490 or WP_000790027.1) | -
ATP:erythritol 4-phosphotransferase | ATP + Erythritol <-> ADP + D-Erythritol 4-phosphate | cytosol | - | SA26_RS11995 or WP_000136808.1 | -
Fructose-2, 6-Bisphosphate 2-Phosphatase | beta-D-fructofuranose 2,6-bisphosphate(4-) + Water -> D-Fructose 6-phosphate + hydrogenphosphate | cytosol | 3.1.3.46 | SA26_RS12090 or SA26_RS13960 or SA26_RS23790 | -
L-fucose isomerase | L-fucose <-> L-fuculose | cytosol | 5.3.1.25 | SA26_RS19595 or WP_000724126.1 | -
L-fuculokinase | ATP + L-fuculose -> ADP + L-Fuculose 1-phosphate + proton | cytosol | 2.7.1.51 | SA26_RS19600 or WP_000806795.1 | -
Fucokinase | ATP + L-fucose -> ADP + L-Fucose 1-phosphate + proton | cytosol | 2.7.1.52 | SA26_RS25575 or WP_000091249.1 | -
Mannose-1-Phosphate Guanylyltransferase (GDP) | GDP + proton + D-Mannose 1-phosphate -> GDP-alpha-D-mannose(2-) + hydrogenphosphate | cytosol | 2.7.7.22 | (SA26_RS17395 or SA26_RS17290) or (SA26_RS17290 or SA26_RS17395) | -
GDP-D-Mannose Dehydratase | GDP-alpha-D-mannose(2-) -> GDP-4-dehydro-6-deoxy-alpha-D-mannose(2-) + Water | cytosol | 4.2.1.47 | SA26_RS17270 or WP_000048160.1 | -
GDP-L-Fucose Synthase | GDP-4-dehydro-6-deoxy-alpha-D-mannose(2-) + proton + Nicotinamide adenine dinucleotide phosphate - reduced -> GDP-L-fucose(2-) + Nicotinamide adenine dinucleotide phosphate | cytosol | 1.1.1.271 | SA26_RS17275 | -
Alpha-galactosidase (EC 3.2.1.22) | Water + mannotriose (beta-1,4) <-> D-Galactose + Melibiose | cytosol | 3.2.1.22 | SA26_RS11360 | -
mannitol:NAD+ 1-oxidoreductase | D-Mannitol + Nicotinamide adenine dinucleotide <-> proton + D-Mannose + Nicotinamide adenine dinucleotide - reduced | cytosol | - | WP_000965537.1 | -
Hexokinase (D-Mannose:ATP) | ATP + D-Mannose -> ADP + proton + D-Mannose 6-phosphate | cytosol | 2.7.1.1, 2.7.1.7 | - | -
Phosphomannomutase | D-Mannose 1-phosphate <-> D-Mannose 6-phosphate | cytosol | 5.4.2.8 | SA26_RS17295 or SA26_RS17400 or WP_001103634.1 | -
L-rhamnose isomerase | L-Rhamnose <-> L-Rhamnulose | cytosol | 5.3.1.14 | (WP_000211462.1 or SA26_RS11795) or (SA26_RS11795 or WP_000211462.1) | -
rhamnulokinase | ATP + L-Rhamnulose -> ADP + proton + L-Rhamnulose 1-phosphate | cytosol | 2.7.1.5 | SA26_RS11800 or WP_000143953.1 | -
D-Sorbitol Dehydrogenase (D-Fructose Producing) | Nicotinamide adenine dinucleotide + D-glucitol -> D-Fructose + proton + Nicotinamide adenine dinucleotide - reduced | cytosol | 1.1.1.14, 1.1.1.15 | - | -
salicylaldehyde:NAD+ oxidoreductase | Water + Nicotinamide adenine dinucleotide + Salicylaldehyde <-> 2 proton + Nicotinamide adenine dinucleotide - reduced + Salicylic acid, o-Hydroxybenzoic acid | cytosol | - | WP_000799940.1 or WP_001289141.1 or SA26_RS25265 | -